SRR9205807.asm1 (Gibbons-Lab/2021_microbiome_course_data): Cell Wall/Membrane/Envelope Metabolism
Organism: an organism or community that the file does not name
3 reactions and 3 genes.
The model file names no subsystems; reactions are grouped by the subsystem or pathway that their identifiers have in BiGG, VMH, KEGG or MetaCyc, so a group may be only a fragment of its pathway.

1. Myo-inositol 1-phosphatase
   H2O + 1D-myo-Inositol 1-phosphate → Myo-Inositol + Phosphate  (cytosol)
   Genes: k141_9_34

2. UDP-N-acetylglucosamine 1-carboxyvinyltransferase
   Phosphoenolpyruvate + UDP-N-acetyl-D-glucosamine → Phosphate + UDP-N-acetyl-3-O-(1-carboxyvinyl)-D-glucosamine  (cytosol)
   Genes: k141_62_99

3. UDP-N-acetylglucosamine-N-acetylmuramyl-(pentapeptide)pyrophosphoryl-undecaprenol N-acetylglucosamine transferase
   Undecaprenyl-diphospho-N-acetylmuramoyl-L-alanyl-gamma-D-glutamyl-L-lysyl-D-alanyl-D-alanine + UDP-N-acetyl-D-glucosamine ⇌ Undecaprenyl-diphospho-N-acetylmuramoyl-(N-acetylglucosamine)-L-alanyl-gamma-D-glutamyl-L-lysyl-D-alanyl-D-alanine + UDP + H+  (cytosol)
   Genes: k141_33_98

Genes: k141_9_34, k141_62_99, k141_33_98